Cardiolipin Biosynthesis CL(i-15:0/18:0/i-18:0/i-24:0) (SMP0320803)

Organism: Mus musculus
Category: Metabolite Pathway / Metabolic

Description:
Cardiolipin (CL) is an important component of the inner mitochondrial membrane where it constitutes about 20% of the total lipid composition. It is essential for the optimal function of numerous enzymes that are involved in mitochondrial energy metabolism (Wikipedia). Cardiolipin biosynthesis occurs mainly in the mitochondria, but there also exists an alternative synthesis route for CDP-diacylglycerol that takes place in the endoplasmic reticulum. This second route may supplement this pathway. All membrane-localized enzymes are coloured dark green in the image. First, dihydroxyacetone phosphate (or glycerone phosphate) from glycolysis is used by the cytosolic enzyme glycerol-3-phosphate dehydrogenase [NAD(+)] to synthesize sn-glycerol 3-phosphate. Second, the mitochondrial outer membrane enzyme glycerol-3-phosphate acyltransferase esterifies an acyl-group to the sn-1 position of sn-glycerol 3-phosphate to form 1-acyl-sn-glycerol 3-phosphate (lysophosphatidic acid or LPA). Third, the enzyme 1-acyl-sn-glycerol-3-phosphate acyltransferase converts LPA into phosphatidic acid (PA or 1,2-diacyl-sn-glycerol 3-phosphate) by esterifying an acyl-group to the sn-2 position of the glycerol backbone. PA is then transferred to the inner mitochondrial membrane to continue cardiolipin synthesis. Fourth, magnesium-dependent phosphatidate cytidylyltransferase catalyzes the conversion of PA into CDP-diacylglycerol. Fifth, CDP-diacylglycerol--glycerol-3-phosphate 3-phosphatidyltransferase synthesizes phosphatidylglycerophosphate (PGP). Sixth, phosphatidylglycerophosphatase and protein-tyrosine phosphatase dephosphorylates PGP to form phosphatidylglycerol (PG). Last, cardiolipin synthase catalyzes the synthesis of cardiolipin by transferring a phosphatidyl group from a second CDP-diacylglycerol to PG. It requires a divalent metal cation cofactor.

References:
PMID 3027100, PMID 3755721, PMID 3015943, PMID 1721057, PMID 16682971, PMID 16141072